AGORA2 Bacillus cereus MC118: Butanoate metabolism
Organism: Bacillus cereus MC118
12 reactions and 22 genes.

1. Acetyl-CoA:acetoacetyl-CoA transferase, reversible (ACACCTr), EC 2.8.3.8
   Acetoacetyl-CoA + Acetate ⇌ Acetoacetate + Acetyl-CoA  (cytosol)
   Genes: II1_RS15215 and II1_RS15220

2. (R)-3-Hydroxybutanoate:NAD+ oxidoreductase (BDH), EC 1.1.1.30
   (R)-3-hydroxybutyrate + NAD+ ⇌ Acetoacetate + H+ + NADH  (cytosol)
   Genes: II1_RS16965 or WP_002160640.1

3. acetoin dehydrogenase complex (ACTNDH), EC 2.3.1.190
   (R)-Acetoin + CoA + NAD+ ⇌ Acetaldehyde + Acetyl-CoA + H+ + NADH  (cytosol)

4. Acetyl-CoA:butyrate-CoA transferase, reversible (BUTCTr), EC 2.8.3.8
   Acetate + Butanoyl-CoA ⇌ Acetyl-CoA + Butyrate  (cytosol)
   Genes: II1_RS15220 and II1_RS15215

5. Butyrate kinase, reversible (BUTKr), EC 2.7.2.7
   ATP + Butyrate ⇌ ADP + Butanoyl phosphate  (cytosol)
   Genes: II1_RS21565 or WP_002160554.1

6. R R butanediol dehydrogenase (BTDD_RR), EC 1.1.1.4
   R R 2 3 Butanediol + NAD+ ⇌ (R)-Acetoin + H+ + NADH  (cytosol)
   Genes: II1_RS19610

7. Hydroxymethylglutaryl-CoA lyase (HMGL), EC 4.1.3.4
   Hydroxymethylglutaryl-CoA → Acetoacetate + Acetyl-CoA  (cytosol)
   Genes: II1_RS20660 or WP_002161718.1

8. acetoacetyl-CoA reductase reversible (PHPB2i)
   Acetoacetyl-CoA + H+ + NADPH → (S)-3-hydroxybutanoyl-CoA(4-) + NADP+  (cytosol)
   Genes: (WP_002113074.1 or II1_RS05930 or WP_002161312.1 or II1_RS23900) or (WP_002113074.1 or II1_RS05930 or WP_002161312.1 or II1_RS23900)

9. (S,S)-Butane-2,3-diol:NAD+ oxidoreductase (SBTDOX), EC 1.1.1.76
   (S,S)-2,3-Butanediol + NAD+ ⇌ (S)-Acetoin + H+ + NADH  (cytosol)
   Genes: II1_RS19610

10. succinate-semialdehyde dehydrogenase (NAD), reversible (SSALxr), EC 1.2.1.16, 1.2.1.24
   H2O + NAD+ + Succinic semialdehyde ⇌ 2 H+ + NADH + Succinate  (cytosol)
   Genes: WP_002157930.1 or WP_002161020.1 or WP_002162033.1

11. acyl-CoA dehydrogenase (butanoyl-CoA) (ACOAD1), EC 1.3.8.1
   crotonoyl-CoA(4-) + H+ + NADH ⇌ Butanoyl-CoA + NAD+  (cytosol)
   Genes: II1_RS05935 or II1_RS01230 or II1_RS13485 or II1_RS05940 or II1_RS20695

12. acyl-CoA dehydrogenase (butanoyl-CoA) (ACOAD1fi)
   Butanoyl-CoA + FAD → crotonoyl-CoA(4-) + FADH2  (cytosol)
   Genes: II1_RS20645